Path2Models BMID000000141892: D-Glutamine and D-glutamate metabolism
Organism: Buchnera aphidicola subsp. Acyrthosiphon pisum (strain Tuc7)
3 reactions and 6 genes.
The model assigns no subsystems; reactions are grouped by the KEGG pathway of their KEGG reaction, so a group may be only a fragment of its pathway. Arrows are two-way because the pipeline did not curate directions.

1. UDP-N-acetylmuramoyl-L-alanine:D-glutamate ligase(ADP-forming) (MNXR5205_i), EC 6.3.2.9
   H(+) + ADP + phosphate + UDP-N-acetylmuramoyl-L-alanyl-D-glutamate(4-) <=> UDP-N-acetylmuramoyl-L-alaninate(3-) + ATP + D-glutamate  (intracellular)
   Genes: BUAPTUC7_216 or MetaCyc_BU218_MONOMER
   KEGG R02783

2. glutamate racemase (MNXR31606_i), EC 5.1.1.3
   L-glutamate <=> D-glutamate  (intracellular)
   Genes: BUAPTUC7_548 or MetaCyc_BU554_MONOMER
   KEGG R00260

3. UDP-N-acetylmuramate:L-alanine ligase (ADP-forming) (MNXR55986_i), EC 6.3.2.8
   H(+) + UDP-N-acetylmuramoyl-L-alaninate(3-) + ADP + phosphate <=> ATP + L-alanine zwitterion + UDP-N-acetyl-alpha-D-muramate  (intracellular)
   Genes: BUAPTUC7_213 or MetaCyc_BU215_MONOMER
   KEGG R03193